C_acetobutylicum (DriesClose/Validation-PaRMMoSaHN): traumatin and (Z)-3-hexen-1-yl acetate biosynthesis
Organism: an organism or community that the file does not name
4 reactions and 4 genes.

- NADP + Ethanol <=> H+ + NADPH + Acetaldehyde in the cytosol. Ethanol:NADP+ oxidoreductase (EC 1.1.1.2), encoded by BCPNCO_16855 or BCPNCO_16860 or BCPNCO_17335.
- NADP + Glycerol <=> H+ + NADPH + D-Glyceraldehyde in the cytosol. Glycerol:NADP+ oxidoreductase (EC 1.1.1.2), encoded by BCPNCO_10105 or BCPNCO_16855 or BCPNCO_16860 or BCPNCO_17335.
- NADP + Tryptophol <=> H+ + NADPH + Indoleacetaldehyde in the cytosol. indole-3-ethanol:NADP+ oxidoreductase (EC 1.1.1.2), encoded by BCPNCO_16855 or BCPNCO_16860 or BCPNCO_17335.
- NADP + 6-Hydroxyhexanoate <=> H+ + NADPH + 6-Oxohexanoate in the cytosol. 6-Hydroxyhexanoate:NADP+ oxidoreductase (EC 1.1.1.2), encoded by BCPNCO_16855 or BCPNCO_16860 or BCPNCO_17335.